# Phosphatidylcholine Biosynthesis PC(14:0/22:0) (SMP0014236, PW015107)

Organism: Homo sapiens
Category: Metabolite Pathway / Metabolic

## Description
Phosphatidylcholines (PC) are a class of phospholipids that incorporate a phosphocholine headgroup into a diacylglycerol backbone. They are the most abundant phospholipid in eukaryotic cell membranes and has both structural and signalling roles. In eukaryotes, there exist two phosphatidylcholine biosynthesis pathways: the Kennedy pathway and the methylation pathway. The Kennedy pathway begins with the direct phosphorylation of free choline into phosphocholine followed by conversion into CDP-choline and subsequently phosphatidylcholine. It is the major synthesis route in animals. The methylation pathway involves the 3 successive methylations of phosphatidylethanolamine to form phosphatidylcholine. The first reaction of the Kennedy pathway involves the cytosol-localized enzyme choline/ethanolamine kinase catalyzing the conversion of choline into phosphocholine. Second, choline-phosphate cytidylyltransferase, localized to the endoplasmic reticulum membrane, catalyzes the conversion of phosphocholine to CDP-choline. Last, choline/ethanolaminephosphotransferase catalyzes phosphatidylcholine biosynthesis from CDP-choline. It requires either magnesium or manganese ions as cofactors. A parallel Kennedy pathway forms phosphatidylethanolamine from ethanolamine - the only difference being a different enzyme, ethanolamine-phosphate cytidylyltransferase, catalyzing the second step. Phosphatidylethanolamine is also synthesized from phosphatidylserine in the mitochondrial membrane by phosphatidylserine decarboxylase. Phosphatidylethanolamine funnels into the methylation pathway in which phosphatidylethanolamine N-methyltransferase (PEMT) then catalyzes three sequential N-methylation steps to convert phosphatidylethanolamine to phosphatidylcholine. PEMT uses S-adenosyl-L-methionine as a methyl donor.

## Steps
1. Ethanolamine + Adenosine triphosphate => Adenosine diphosphate + Hydrogen Ion + O-Phosphoethanolamine; catalyst: Choline kinase alpha (CHKA); EC 2.7.1.82
2. Cytidine triphosphate + O-Phosphoethanolamine => CDP-Ethanolamine + Pyrophosphate; catalyst: Ethanolamine-phosphate cytidylyltransferase (PCYT2); EC 2.7.7.14
3. DG(14:0/22:0/0:0) + CDP-Ethanolamine => Cytidine monophosphate + PE(14:0/22:0); catalyst: Choline/ethanolaminephosphotransferase 1 (CEPT1)
4. S-Adenosylmethionine + PE(14:0/22:0) => S-Adenosylhomocysteine + PE-NMe(14:0/22:0); catalyst: Phosphatidylethanolamine N-methyltransferase (PEMT)
5. PE-NMe(14:0/22:0) + S-Adenosylmethionine => S-Adenosylhomocysteine + PE-NMe2(14:0/22:0); catalyst: Phosphatidylethanolamine N-methyltransferase (PEMT); EC 2.1.1.71
6. S-Adenosylmethionine + PE-NMe2(14:0/22:0) => S-Adenosylhomocysteine + PC(14:0/22:0); catalyst: Phosphatidylethanolamine N-methyltransferase (PEMT); EC 2.1.1.71
7. Choline + Adenosine triphosphate => Adenosine diphosphate + Phosphorylcholine; catalyst: Choline kinase alpha (CHKA)
8. Cytidine triphosphate + Phosphorylcholine => CDP-Choline + Pyrophosphate; catalyst: Choline-phosphate cytidylyltransferase A (PCYT1A); EC 2.7.7.15
9. DG(14:0/22:0/0:0) + CDP-Choline => Cytidine monophosphate + Hydrogen Ion + PC(14:0/22:0); catalyst: Choline/ethanolaminephosphotransferase 1 (CEPT1)
10. PS(14:0/22:0) => Carbon dioxide + PE(14:0/22:0); catalyst: Phosphatidylserine decarboxylase proenzyme (PISD)

## Proteins
Phosphatidylethanolamine N-methyltransferase (PEMT, Q9UBM1); Phosphatidylserine decarboxylase proenzyme (PISD, Q9UG56); Ethanolamine-phosphate cytidylyltransferase (PCYT2, Q99447); Choline/ethanolaminephosphotransferase 1 (CEPT1, Q9Y6K0); Choline kinase alpha (CHKA, P35790); Choline-phosphate cytidylyltransferase A (PCYT1A, P49585)

## Metabolites
Adenosine diphosphate; Adenosine triphosphate; CDP-Choline; CDP-Ethanolamine; Carbon dioxide; Choline; Cytidine monophosphate; Cytidine triphosphate; DG(14:0/22:0/0:0); Ethanolamine; Hydrogen Ion; O-Phosphoethanolamine; PC(14:0/22:0); PE(14:0/22:0); PE-NMe(14:0/22:0); PE-NMe2(14:0/22:0); PS(14:0/22:0); Phosphorylcholine; Pyrophosphate; S-Adenosylhomocysteine; S-Adenosylmethionine

## References
PMID 19915674, PMID 22791820, PMID 10893425, PMID 24387990, PMID 24387991, PMID 7918629, PMID 9083101, PMID 14702039